Mycolic acid biosynthesis - Sporosarcina sp. ANT_H38
KEGG pathway spoh00074
Organism: Sporosarcina sp. ANT_H38 (Prokaryotes > Bacteria > Bacilli > Sporosarcina)
The steps and any description are KEGG's general ones. This genome's genes are matched to them by orthology.
Only part of this genome's gene assignments is listed here.
Class: Metabolism > Lipid metabolism

Mycolic acids are alpha-alkyl, beta-hydroxy long-chain fatty acids, which are essential components of the cell walls of mycobacteria and related bacteria such as Nocardia and Rhodococcus. The structures of mycolic acids are composed of a meromycolic chain and an alpha-branch. Functional groups and carbon chain lengths vary depending on the genus, species and strain levels of bacteria. Corynebacteria also synthesize mycolic acids, called corynomycolic acids, which are shorter and less modified than mycobacterial mycolic acids. In mycobacteria, the biosynthetic pathway starts with de novo synthesis and elongation of fatty acids by FAS I and FAS II, respectively. FAS II products undergo further elongation, desaturation and modification to produce meromycolic acids, while carboxylation of very-long-chain acyl-CoA further elongated by FAS I yields carboxyacyl-CoA (alpha-branch). Mycolic beta-ketoester formed by condensation of the activated meromycolic chain and the carboxylated acyl chain, upon reduction, leads to the mature mycolate, TMM (trehalose monomycolate). Mycolyltransferase (Ag85) then catalyzes the transfer of a mycolate from TMM to the cell wall arabinogalactan and to other TMMs to form mAGP and TDM (trehalose dimycolate), respectively.

Reactions:
Malonyl-CoA + Acyl-carrier protein => Malonyl-[acyl-carrier protein]. Malonyl-CoA + Acyl-carrier protein <=> CoA + Malonyl-[acyl-carrier protein] (R01626, EC 2.3.1.39). Catalysed by [acyl-carrier-protein] S-malonyltransferase: fabD (GGGNBK_07660).
